Pathway: Microbial metabolism in diverse environments - Thioalkalivibrio nitratireducens (part 2 of 2)
KEGG pathway tni01120
Organism: Thioalkalivibrio nitratireducens (Prokaryotes > Bacteria > other Gammaproteobacteria > Thioalkalivibrio)
The steps and any description are KEGG's general ones. This genome's genes are matched to them by orthology.

[Further reactions]
  D-Fructose 6-phosphate <=> D-Fructose 1,6-bisphosphate. ATP + D-Fructose 6-phosphate <=> ADP + D-Fructose 1,6-bisphosphate (R00756, EC 2.7.1.11). Catalysed by ATP-dependent phosphofructokinase / diphosphate-dependent phosphofructokinase: pfp_[H] (TVNIR_3623), pfkA_[H] (TVNIR_3771).
  (S)-Malate <=> Pyruvate + CO2. (S)-Malate + NADP+ <=> Pyruvate + CO2 + NADPH + H+ (R00216, EC 1.1.1.40). Catalysed by malate dehydrogenase (oxaloacetate-decarboxylating)(NADP+): maeB_[H] (TVNIR_0225), maeA_[H] (TVNIR_3268).
  Adenylyl sulfate <=> 3'-Phosphoadenylyl sulfate. ATP + Adenylyl sulfate <=> ADP + 3'-Phosphoadenylyl sulfate (R00509, EC 2.7.1.25). Catalysed by bifunctional enzyme CysN/CysC: nodQ_[H].
  Thiosulfate <=> Sulfate. Thiosulfate + 5 H2O + 8 Ferricytochrome c <=> 2 Sulfate + 8 Ferrocytochrome c + 10 H+ (R10151). Catalysed by L-cysteine S-thiosulfotransferase: TVNIR_3419; L-cysteine S-thiosulfotransferase: TVNIR_3418; S-sulfosulfanyl-L-cysteine sulfohydrolase: yfkN_[H] (TVNIR_3254); sulfur-oxidizing protein SoxY: TVNIR_0077; sulfur-oxidizing protein SoxZ: TVNIR_0076.
  Hydrogen sulfide <=> Sulfur. Hydrogen sulfide + 2 Ferricytochrome c <=> Sulfur + 2 Ferrocytochrome c + 2 H+ (R09499, EC 1.8.2.3). Catalysed by sulfide dehydrogenase [flavocytochrome c] flavoprotein chain: TVNIR_0256, TVNIR_0551, TVNIR_1543, TVNIR_2750, TVNIR_3790; cytochrome subunit of sulfide dehydrogenase: TVNIR_0257, TVNIR_0552, TVNIR_1542, TVNIR_2749, TVNIR_3789.
  Glycolate <=> Glyoxylate. Glycolate + Oxygen <=> Glyoxylate + Hydrogen peroxide (R00475, EC 1.1.3.15). Catalysed by glycolate dehydrogenase FAD-linked subunit: glcD_[H] (TVNIR_2237); glycolate dehydrogenase FAD-binding subunit: glcE_[H] (TVNIR_2238); glycolate dehydrogenase iron-sulfur subunit: TVNIR_0365, glcF_[H] (TVNIR_2239).
  Glycolate <=> Glyoxylate. Glycolate + Acceptor <=> Glyoxylate + Reduced acceptor (R00476, EC 1.1.99.14). Catalysed by glycolate dehydrogenase FAD-linked subunit: glcD_[H]; glycolate dehydrogenase FAD-binding subunit: glcE_[H]; glycolate dehydrogenase iron-sulfur subunit: TVNIR_0365, glcF_[H].
  Glycolate <=> Glyoxylate. Glycolate + NAD+ <=> Glyoxylate + NADH + H+ (R00717, EC 1.1.1.29). Catalysed by glycerate dehydrogenase: hprA_[H].
  (S)-Malate <=> Glyoxylate. (S)-Malate + CoA <=> Acetyl-CoA + H2O + Glyoxylate (R00472, EC 2.3.3.9). Catalysed by malate synthase: glcB_[H] (TVNIR_2240).
  Pyruvate <=> Phosphoenolpyruvate. ATP + Pyruvate <=> ADP + Phosphoenolpyruvate (R00200, EC 2.7.1.40). Catalysed by pyruvate kinase: pykA_[H] (TVNIR_0343), pyk_[H] (TVNIR_0987).
  Pyruvate <=> Acetyl-CoA. Pyruvate + CoA + NAD+ <=> Acetyl-CoA + CO2 + NADH + H+ (R00209, EC 1.2.1.104). Catalysed by pyruvate dehydrogenase E1 component: aceE_[H] (TVNIR_2666); dihydrolipoyl dehydrogenase: lpdA_[H] (TVNIR_2664), lpd_[H] (TVNIR_3402); pyruvate dehydrogenase E2 component (dihydrolipoyllysine-residue acetyltransferase): aceF_[H] (TVNIR_2665).
  Oxaloacetate <=> Phosphoenolpyruvate. GTP + Oxaloacetate <=> GDP + Phosphoenolpyruvate + CO2 (R00431, EC 4.1.1.32). Catalysed by phosphoenolpyruvate carboxykinase (GTP): pckG_[H] (TVNIR_0107).
  Oxaloacetate <=> Phosphoenolpyruvate. ITP + Oxaloacetate <=> IDP + Phosphoenolpyruvate + CO2 (R00726, EC 4.1.1.32). Catalysed by phosphoenolpyruvate carboxykinase (GTP): pckG_[H].
  L-Glutamate <=> L-Glutamine. 2 L-Glutamate + NADP+ <=> L-Glutamine + 2-Oxoglutarate + NADPH + H+ (R00114, EC 1.4.1.13). Catalysed by glutamate synthase (NADPH) large chain: TVNIR_0613, TVNIR_1549; glutamate synthase (NADPH) small chain: TVNIR_0614, TVNIR_1548.
  L-Glutamate <=> 2-Oxoglutarate. L-Glutamate + NAD+ + H2O <=> 2-Oxoglutarate + Ammonia + NADH + H+ (R00243, EC 1.4.1.3). Catalysed by glutamate dehydrogenase (NAD(P)+): gdhA_[C].
  2-Oxoglutarate <=> Succinyl-CoA. 2-Oxoglutarate + CoA + NAD+ <=> Succinyl-CoA + CO2 + NADH + H+ (R08549, EC 1.2.1.105). Catalysed by 2-oxoglutarate dehydrogenase E1 component: sucA_[H] (TVNIR_3784); dihydrolipoyl dehydrogenase: lpdA_[H], lpd_[H]; 2-oxoglutarate dehydrogenase E2 component (dihydrolipoamide succinyltransferase): sucB_[H] (TVNIR_3783).
  L-Glutamate <=> L-Glutamyl-tRNA(Glu). tRNA(Glu) + L-Glutamate + ATP <=> L-Glutamyl-tRNA(Glu) + Diphosphate + AMP (R05578, EC 6.1.1.17). Catalysed by glutamyl-tRNA synthetase: gltX2_[H] (TVNIR_1359).
  L-Glutamyl-tRNA(Glu) <=> (S)-4-Amino-5-oxopentanoate. L-Glutamyl-tRNA(Glu) + NADPH + H+ <=> (S)-4-Amino-5-oxopentanoate + tRNA(Glu) + NADP+ (R04109, EC 1.2.1.70). Catalysed by glutamyl-tRNA reductase: hemA_[H] (TVNIR_2677).
  (S)-4-Amino-5-oxopentanoate <=> 5-Aminolevulinate. 5-Aminolevulinate <=> (S)-4-Amino-5-oxopentanoate (R02272, EC 5.4.3.8). Catalysed by glutamate-1-semialdehyde 2,1-aminomutase: hemL_[H] (TVNIR_3454).
  5-Aminolevulinate <=> Porphobilinogen. 2 5-Aminolevulinate <=> Porphobilinogen + 2 H2O (R00036, EC 4.2.1.24). Catalysed by porphobilinogen synthase: hemB_[H] (TVNIR_0409).
  Porphobilinogen <=> Hydroxymethylbilane. 4 Porphobilinogen + H2O <=> Hydroxymethylbilane + 4 Ammonia (R00084, EC 2.5.1.61). Catalysed by hydroxymethylbilane synthase: hemC_[H] (TVNIR_3829).
  Hydroxymethylbilane <=> Uroporphyrinogen III. Hydroxymethylbilane <=> Uroporphyrinogen III + H2O (R03165, EC 4.2.1.75). Catalysed by uroporphyrinogen-III synthase: hemD_[H] (TVNIR_3828).
  Uroporphyrinogen III <=> Precorrin 2. 2 S-Adenosyl-L-methionine + Uroporphyrinogen III <=> 2 S-Adenosyl-L-homocysteine + Precorrin 2 (R03194, EC 2.1.1.107). Catalysed by uroporphyrin-III C-methyltransferase / precorrin-2 dehydrogenase / sirohydrochlorin ferrochelatase: cysG_[H] (TVNIR_2716).
  Precorrin 2 <=> Sirohydrochlorin. Precorrin 2 + NAD+ <=> Sirohydrochlorin + NADH + H+ (R03947, EC 1.3.1.76). Catalysed by uroporphyrin-III C-methyltransferase / precorrin-2 dehydrogenase / sirohydrochlorin ferrochelatase: cysG_[H].
  Isocitrate <=> Glyoxylate. Isocitrate <=> Succinate + Glyoxylate (R00479, EC 4.1.3.1). Catalysed by isocitrate/methylisocitrate lyase: aceA_[H].
  3-Phospho-D-glycerate <=> 3-Phosphonooxypyruvate. 3-Phospho-D-glycerate + NAD+ <=> 3-Phosphonooxypyruvate + NADH + H+ (R01513, EC 1.1.1.95). Catalysed by D-3-phosphoglycerate dehydrogenase / 2-oxoglutarate reductase: serA_[H] (TVNIR_1812).
  D-Fructose 6-phosphate <=> D-Fructose 1,6-bisphosphate. Diphosphate + D-Fructose 6-phosphate <=> Orthophosphate + D-Fructose 1,6-bisphosphate (R00764, EC 2.7.1.90). Catalysed by ATP-dependent phosphofructokinase / diphosphate-dependent phosphofructokinase: pfp_[H], pfkA_[H].
  D-Ribose 5-phosphate <=> 5-Phospho-alpha-D-ribose 1-diphosphate. ATP + D-Ribose 5-phosphate <=> AMP + 5-Phospho-alpha-D-ribose 1-diphosphate (R01049, EC 2.7.6.1). Catalysed by ribose-phosphate pyrophosphokinase: prs_[H] (TVNIR_2673).
  D-Lysine <=> 6-Amino-2-oxohexanoate. D-Lysine + 2-Oxo acid <=> 6-Amino-2-oxohexanoate + D-Amino acid (R02851, EC 2.6.1.21). Catalysed by D-alanine transaminase: dat_[H] (TVNIR_2199).
  L-Serine <=> O-Acetyl-L-serine. L-Serine + Acetyl-CoA <=> O-Acetyl-L-serine + CoA (R00586, EC 2.3.1.30). Catalysed by serine O-acetyltransferase: cysE_[H] (TVNIR_0870).
  L-Serine <=> 5,10-Methylenetetrahydromethanopterin. L-Serine + 5,6,7,8-Tetrahydromethanopterin <=> 5,10-Methylenetetrahydromethanopterin + Glycine + H2O (R09099, EC 2.1.2.1). Catalysed by glycine hydroxymethyltransferase: glyA_[H].
  2-Phospho-D-glycerate <=> 3-Phospho-D-glycerate (R01518, EC 5.4.2.12). Catalysed by 2,3-bisphosphoglycerate-independent phosphoglycerate mutase: gpmI_[H] (TVNIR_3846).
  alpha-D-Glucose 6-phosphate <=> beta-D-Fructose 6-phosphate (R02740, EC 5.3.1.9). Catalysed by glucose-6-phosphate isomerase: pgi1_[H].
  4-Hydroxybenzoate <=> Phenol. 4-Hydroxybenzoate <=> Phenol + CO2 (R01238, EC 4.1.1.61). Catalysed by flavin prenyltransferase: ubiX_[C] (TVNIR_2652).
  3,4-Dihydroxybenzoate <=> 3-Carboxy-cis,cis-muconate. 3,4-Dihydroxybenzoate + Oxygen <=> 3-Carboxy-cis,cis-muconate (R01631, EC 1.13.11.3). Catalysed by protocatechuate 3,4-dioxygenase, beta subunit: pcaH_[H] (TVNIR_3275).
  Formate <=> CO2. Formate + NAD+ <=> H+ + CO2 + NADH (R00519, EC 1.17.1.9). Catalysed by formate dehydrogenase major subunit: fdoG_[H] (TVNIR_0981), fdnG_[H] (TVNIR_0983); formate dehydrogenase iron-sulfur subunit: fdoH_[H] (TVNIR_0980); formate dehydrogenase subunit gamma: fdoI_[H] (TVNIR_0979).
  Methylamine <=> N-Methyl-L-glutamate. Methylamine + L-Glutamate <=> Ammonia + N-Methyl-L-glutamate (R01586, EC 2.1.1.21). Catalysed by methylamine---glutamate N-methyltransferase subunit C: gltB_[C] (TVNIR_1529).
  L-Aspartate 4-semialdehyde <=> (2S,4S)-4-Hydroxy-2,3,4,5-tetrahydrodipicolinate. L-Aspartate 4-semialdehyde + Pyruvate <=> (2S,4S)-4-Hydroxy-2,3,4,5-tetrahydrodipicolinate + H2O (R10147, EC 4.3.3.7). Catalysed by 4-hydroxy-tetrahydrodipicolinate synthase: dapA_[H] (TVNIR_3439).
  3-Hydroxypimeloyl-CoA <=> 3-Oxopimeloyl-CoA. 3-Hydroxypimeloyl-CoA + NAD+ <=> 3-Oxopimeloyl-CoA + NADH + H+ (R05305, EC 1.1.1.35). Catalysed by 3-hydroxyacyl-CoA dehydrogenase / enoyl-CoA hydratase / 3-hydroxybutyryl-CoA epimerase: fadJ_[H].
  Xanthine <=> Urate. Xanthine + NAD+ + H2O <=> Urate + NADH + H+ (R02103, EC 1.17.1.4). Catalysed by xanthine dehydrogenase small subunit: pucE_[H] (TVNIR_1716); xanthine dehydrogenase large subunit: xdhA_[H] (TVNIR_1715).
  Ammonia <=> L-Glutamine. ATP + L-Glutamate + Ammonia <=> ADP + Orthophosphate + L-Glutamine (R00253, EC 6.3.1.2). Catalysed by glutamine synthetase: glnA_[H] (TVNIR_3638).
  Sulfate <=> Adenylyl sulfate. ADP + Sulfate <=> Orthophosphate + Adenylyl sulfate (R00530, EC 2.7.7.5). Catalysed by sulfate adenylyltransferase (ADP) / ATP adenylyltransferase: TVNIR_1016.
  3'-Phosphoadenylyl sulfate <=> Adenylyl sulfate. 3'-Phosphoadenylyl sulfate + H2O <=> Adenylyl sulfate + Orthophosphate (R00508, EC 3.1.3.7). Catalysed by 3'(2'), 5'-bisphosphate nucleotidase: cysQ_[H] (TVNIR_0288).
  Sulfite <=> Sulfate. Sulfite + Quinone + H2O <=> Sulfate + Hydroquinone (R11487, EC 1.8.5.6). Catalysed by sulfite dehydrogenase (quinone) subunit SoeA: dmsA_[H] (TVNIR_3618); sulfite dehydrogenase (quinone) subunit SoeB: TVNIR_3619; sulfite dehydrogenase (quinone) subunit SoeC: TVNIR_3620.
  O-Succinyl-L-homoserine + Hydrogen sulfide <=> L-Homocysteine + Succinate (R01288, EC 2.5.1.48, 2.5.1.-). Catalysed by cystathionine gamma-synthase: TVNIR_1701; O-succinylhomoserine sulfhydrylase: metZ_[H] (TVNIR_3184).
  Hydrogen sulfide <=> Polysulfide. n Hydrogen sulfide + n Quinone <=> Polysulfide + n Hydroquinone (R10152, EC 1.8.5.4). Catalysed by sulfide:quinone oxidoreductase: TVNIR_1180, ndh_[C] (TVNIR_1705), TVNIR_3355.
  Sulfur <=> Hydrogen sulfide + Sulfite. 4 Sulfur + 4 H2O + Oxygen <=> 2 Hydrogen sulfide + 2 Sulfite (R07365, EC 1.13.11.55). Catalysed by sulfur oxygenase/reductase: TVNIR_1174, TVNIR_2721.
  Thiosulfate <=> Sulfite. Thiosulfate + Cyanide ion <=> Sulfite + Thiocyanate (R01931, EC 2.8.1.1). Catalysed by thiosulfate/3-mercaptopyruvate sulfurtransferase: tssA_[H] (TVNIR_0955).
  Thiosulfate <=> Hydrogen sulfide. Thiosulfate + Menaquinol <=> Sulfite + Hydrogen sulfide + Menaquinone (R10149, EC 1.8.5.5). Catalysed by thiosulfate reductase / polysulfide reductase chain A: phsA_[H] (TVNIR_0949).
  D-Glucose 1-phosphate <=> UDP-glucose. UTP + D-Glucose 1-phosphate <=> Diphosphate + UDP-glucose (R00289, EC 2.7.7.9). Catalysed by UTP--glucose-1-phosphate uridylyltransferase: gtaB_[H] (TVNIR_1801).
  UDP-glucose <=> UDP-glucuronate. UDP-glucose + H2O + 2 NAD+ <=> UDP-glucuronate + 2 NADH + 2 H+ (R00286, EC 1.1.1.22). Catalysed by UDPglucose 6-dehydrogenase: udg_[H] (TVNIR_0060).
  Trithionate <=> HSO3-. Trithionate + HO- + NAD+ + 2 H2O <=> 3 HSO3- + NADH + H+ (R00295, EC 1.8.1.22). Catalysed by dissimilatory sulfite reductase alpha subunit: TVNIR_0860, TVNIR_1766; dissimilatory sulfite reductase beta subunit: dsrB_[H], dsvB_[H]; dissimilatory sulfite reductase flavoprotein subunit: TVNIR_0852.
  (R)-Lactate <=> Pyruvate. (R)-Lactate + NAD+ <=> Pyruvate + NADH + H+ (R00704, EC 1.1.1.28). Catalysed by D-lactate dehydrogenase: ldhA_[H] (TVNIR_3766).
  D-Fructose <=> D-Fructose 1-phosphate. ATP + D-Fructose <=> ADP + D-Fructose 1-phosphate (R00866, EC 2.7.1.3). Catalysed by ketohexokinase: ydjH_[C] (TVNIR_3462).
  D-Fructose 1-phosphate <=> Glycerone phosphate. D-Fructose 1-phosphate <=> Glycerone phosphate + D-Glyceraldehyde (R02568, EC 4.1.2.13). Catalysed by fructose-bisphosphate aldolase, class I: TVNIR_3070; fructose-bisphosphate aldolase, class II: fba_[H].
  beta-D-Glucose <=> beta-D-Glucose 6-phosphate. ATP + beta-D-Glucose <=> ADP + beta-D-Glucose 6-phosphate (R01600, EC 2.7.1.2). Catalysed by glucokinase: glk_[H] (TVNIR_2210).
  alpha-D-Glucose <=> alpha-D-Glucose 6-phosphate. ATP + alpha-D-Glucose <=> ADP + alpha-D-Glucose 6-phosphate (R01786, EC 2.7.1.2). Catalysed by glucokinase: glk_[H].
  D-Glucose 1-phosphate <=> alpha-D-Glucose 6-phosphate (R00959, EC 5.4.2.2). Catalysed by phosphoglucomutase: TVNIR_1448; phosphomannomutase / phosphoglucomutase: xanA_[H] (TVNIR_0061).
  2,4,6/3,5-Pentahydroxycyclohexanone <=> 3D-3,5/4-Trihydroxycyclohexane-1,2-dione. 2,4,6/3,5-Pentahydroxycyclohexanone <=> 3D-3,5/4-Trihydroxycyclohexane-1,2-dione + H2O (R02782, EC 4.2.1.44). Catalysed by inosose dehydratase: iolE_[H] (TVNIR_3329).
  Pyridoxamine <=> Pyridoxal. Pyridoxamine + H2O + Oxygen <=> Pyridoxal + Ammonia + Hydrogen peroxide (R01710, EC 1.4.3.5). Catalysed by pyridoxamine 5'-phosphate oxidase: pdxH_[H] (TVNIR_1528).
  Pyridoxine <=> Pyridoxal. Pyridoxine + Oxygen <=> Pyridoxal + Hydrogen peroxide (R01711, EC 1.4.3.5). Catalysed by pyridoxamine 5'-phosphate oxidase: pdxH_[H].
  O-Phospho-L-homoserine <=> L-Threonine. O-Phospho-L-homoserine + H2O <=> L-Threonine + Orthophosphate (R01466, EC 4.2.3.1). Catalysed by threonine synthase: thrC_[H] (TVNIR_2951).
  L-Homoserine <=> L-Aspartate 4-semialdehyde. L-Homoserine + NAD+ <=> L-Aspartate 4-semialdehyde + NADH + H+ (R01773, EC 1.1.1.3). Catalysed by homoserine dehydrogenase: hom_[H] (TVNIR_2952).
  L-Homoserine <=> L-Aspartate 4-semialdehyde. L-Homoserine + NADP+ <=> L-Aspartate 4-semialdehyde + NADPH + H+ (R01775, EC 1.1.1.3). Catalysed by homoserine dehydrogenase: hom_[H].
  L-Homoserine <=> O-Succinyl-L-homoserine. Succinyl-CoA + L-Homoserine <=> CoA + O-Succinyl-L-homoserine (R01777, EC 2.3.1.46). Catalysed by homoserine O-succinyltransferase/O-acetyltransferase: metA_[H] (TVNIR_3633).
  (S)-Lactate <=> Pyruvate. (S)-Lactate + NAD+ <=> Pyruvate + NADH + H+ (R00703, EC 1.1.1.27). Catalysed by L-lactate dehydrogenase: ldh_[H] (TVNIR_2242).
  LL-2,6-Diaminoheptanedioate <=> meso-2,6-Diaminoheptanedioate (R02735, EC 5.1.1.7). Catalysed by diaminopimelate epimerase: dapF_[H] (TVNIR_0081).
  meso-2,6-Diaminoheptanedioate <=> L-Lysine. meso-2,6-Diaminoheptanedioate <=> L-Lysine + CO2 (R00451, EC 4.1.1.20). Catalysed by diaminopimelate decarboxylase: lysA_[H] (TVNIR_0079).
  L-Fuculose 1-phosphate <=> (S)-Lactaldehyde + Glycerone phosphate. L-Fuculose 1-phosphate <=> Glycerone phosphate + (S)-Lactaldehyde (R02262, EC 4.1.2.17). Catalysed by L-fuculose-phosphate aldolase: fucA_[H] (TVNIR_3575).
  (2E)-5-Methylhexa-2,4-dienoyl-CoA <=> 3-Hydroxy-5-methylhex-4-enoyl-CoA. (2E)-5-Methylhexa-2,4-dienoyl-CoA + H2O <=> 3-Hydroxy-5-methylhex-4-enoyl-CoA (R08093, EC 4.2.1.17). Catalysed by 3-hydroxyacyl-CoA dehydrogenase / enoyl-CoA hydratase / 3-hydroxybutyryl-CoA epimerase: fadJ_[H].
  3-Hydroxy-5-methylhex-4-enoyl-CoA <=> 5-Methyl-3-oxo-4-hexenoyl-CoA. 3-Hydroxy-5-methylhex-4-enoyl-CoA + NAD+ <=> 5-Methyl-3-oxo-4-hexenoyl-CoA + NADH + H+ (R08094, EC 1.1.1.35). Catalysed by 3-hydroxyacyl-CoA dehydrogenase / enoyl-CoA hydratase / 3-hydroxybutyryl-CoA epimerase: fadJ_[H].
  O-Phospho-L-serine <=> 3-Phosphonooxypyruvate. O-Phospho-L-serine + 2-Oxoglutarate <=> 3-Phosphonooxypyruvate + L-Glutamate (R04173, EC 2.6.1.52). Catalysed by phosphoserine aminotransferase: serC_[H] (TVNIR_1813).
  2,3,4,5-Tetrahydrodipicolinate <=> (2S,4S)-4-Hydroxy-2,3,4,5-tetrahydrodipicolinate. 2,3,4,5-Tetrahydrodipicolinate + NAD+ + H2O <=> (2S,4S)-4-Hydroxy-2,3,4,5-tetrahydrodipicolinate + NADH + H+ (R04198, EC 1.17.1.8). Catalysed by 4-hydroxy-tetrahydrodipicolinate reductase: dapB_[H] (TVNIR_3138).
  2,3,4,5-Tetrahydrodipicolinate <=> (2S,4S)-4-Hydroxy-2,3,4,5-tetrahydrodipicolinate. 2,3,4,5-Tetrahydrodipicolinate + NADP+ + H2O <=> (2S,4S)-4-Hydroxy-2,3,4,5-tetrahydrodipicolinate + NADPH + H+ (R04199, EC 1.17.1.8). Catalysed by 4-hydroxy-tetrahydrodipicolinate reductase: dapB_[H].
  Protoanemonin <=> cis-Acetylacrylate. Protoanemonin + H2O <=> cis-Acetylacrylate (R05510, EC 3.1.1.45). Catalysed by carboxymethylenebutenolidase: TVNIR_0245.
  2,3,4,5-Tetrahydrodipicolinate <=> N-Succinyl-2-L-amino-6-oxoheptanedioate. Succinyl-CoA + 2,3,4,5-Tetrahydrodipicolinate + H2O <=> CoA + N-Succinyl-2-L-amino-6-oxoheptanedioate (R04365, EC 2.3.1.117). Catalysed by 2,3,4,5-tetrahydropyridine-2,6-dicarboxylate N-succinyltransferase: dapD_[H] (TVNIR_1846).
  N-Succinyl-LL-2,6-diaminoheptanedioate <=> N-Succinyl-2-L-amino-6-oxoheptanedioate. N-Succinyl-LL-2,6-diaminoheptanedioate + 2-Oxoglutarate <=> N-Succinyl-2-L-amino-6-oxoheptanedioate + L-Glutamate (R04475, EC 2.6.1.17). Catalysed by acetylornithine/N-succinyldiaminopimelate aminotransferase: argD_[H] (TVNIR_1281).
  cis-4-Carboxymethylenebut-2-en-4-olide <=> 2-Maleylacetate. cis-4-Carboxymethylenebut-2-en-4-olide + H2O <=> 2-Maleylacetate (R03893, EC 3.1.1.45). Catalysed by carboxymethylenebutenolidase: TVNIR_0245.
  Phenylpropanoate <=> cis-3-(Carboxy-ethyl)-3,5-cyclo-hexadiene-1,2-diol. Phenylpropanoate + Oxygen + NADH + H+ <=> cis-3-(Carboxy-ethyl)-3,5-cyclo-hexadiene-1,2-diol + NAD+ (R06782, EC 1.14.12.19). Catalysed by 3-phenylpropionate/trans-cinnamate dioxygenase ferredoxin component: hcaC_[H].
  cis-2-Chloro-4-carboxymethylenebut-2-en-1,4-olide <=> 2-Chloromaleylacetate. cis-2-Chloro-4-carboxymethylenebut-2-en-1,4-olide + H2O <=> 2-Chloromaleylacetate (R05511, EC 3.1.1.45). Catalysed by carboxymethylenebutenolidase: TVNIR_0245.
  trans-4-Carboxymethylenebut-2-en-4-olide <=> 2-Maleylacetate. trans-4-Carboxymethylenebut-2-en-4-olide + H2O <=> 2-Maleylacetate (R06838, EC 3.1.1.45). Catalysed by carboxymethylenebutenolidase: TVNIR_0245.
  Biuret <=> Urea-1-carboxylate. Biuret + H2O <=> Urea-1-carboxylate + Ammonia (R05563, EC 3.5.1.84). Catalysed by biuret amidohydrolase: ycdL_[C] (TVNIR_1391).
  2,5-Dichloro-carboxymethylenebut-2-en-4-olide <=> 2,5-Dichloro-4-oxohex-2-enedioate. 2,5-Dichloro-carboxymethylenebut-2-en-4-olide + H2O <=> 2,5-Dichloro-4-oxohex-2-enedioate (R06835, EC 3.1.1.45). Catalysed by carboxymethylenebutenolidase: TVNIR_0245.
  2,4-Diamino-6-nitrotoluene <=> 2,4-Diamino-6-hydroxylaminotoluene (R08034, EC 1.12.99.6, 1.2.7.1). Catalysed by pyruvate ferredoxin oxidoreductase alpha subunit: porA_[H]; pyruvate ferredoxin oxidoreductase beta subunit: porB_[H]; pyruvate ferredoxin oxidoreductase gamma subunit: porC_[H]; hydrogenase large subunit: TVNIR_2057; hydrogenase small subunit: hoxK_[H] (TVNIR_2054); uptake hydrogenase large subunit: hoxV_[H] (TVNIR_2049).
  2,4-Diamino-6-hydroxylaminotoluene <=> 2,4,6-Triaminotoluene (R08035, EC 1.8.1.22). Catalysed by dissimilatory sulfite reductase alpha subunit: TVNIR_0860, TVNIR_1766; dissimilatory sulfite reductase beta subunit: dsrB_[H], dsvB_[H]; dissimilatory sulfite reductase flavoprotein subunit: TVNIR_0852.
  5-Fluoromuconolactone <=> 2-Maleylacetate. 5-Fluoromuconolactone + H2O <=> 2-Maleylacetate + Hydrofluoric acid (R08120, EC 3.1.1.45). Catalysed by carboxymethylenebutenolidase: TVNIR_0245.
  4-Fluoromuconolactone <=> 2-Maleylacetate. 4-Fluoromuconolactone + H2O <=> 2-Maleylacetate + Hydrofluoric acid (R08121, EC 3.1.1.45). Catalysed by carboxymethylenebutenolidase: TVNIR_0245.
  2,3,5-Trichlorodienelactone <=> 2,3,5-Trichloromaleylacetate. 2,3,5-Trichlorodienelactone + H2O <=> 2,3,5-Trichloromaleylacetate (R09136, EC 3.1.1.45). Catalysed by carboxymethylenebutenolidase: TVNIR_0245.
  3-Chloro-2-methyldienelactone <=> 3-Chloro-2-methylmaleylacetate. 3-Chloro-2-methyldienelactone + H2O <=> 3-Chloro-2-methylmaleylacetate (R09220, EC 3.1.1.45). Catalysed by carboxymethylenebutenolidase: TVNIR_0245.
  2-Chloro-5-methyl-cis-dienelactone <=> 2-Chloro-5-methylmaleylacetate. 2-Chloro-5-methyl-cis-dienelactone + H2O <=> 2-Chloro-5-methylmaleylacetate (R09222, EC 3.1.1.45). Catalysed by carboxymethylenebutenolidase: TVNIR_0245.

[Modules complete in this genome]
  Pentose phosphate pathway, oxidative phase, glucose-6P => ribulose-5P (M00006)
  Denitrification, nitrate => nitrogen (M00529)
  Assimilatory nitrate reduction, nitrate => ammonia (M00531)
  Sulfur oxidation, SOX system, thiosulfate => sulfate (M00595)
  Dissimilatory sulfate reduction, sulfate => H2S (M00596)
  CAM (Crassulacean acid metabolism), dark (M00168)
  Sulfide oxidation, sulfide => sulfur (M00985)
  Methylcitrate cycle (M00982)
